Butirosin and neomycin biosynthesis in Thermus thermophilus (strain HB27 / ATCC BAA-163 / DSM 7039)
Subsystem of Path2Models BMID000000140556, a genome-scale metabolic model of Thermus thermophilus (strain HB27 / ATCC BAA-163 / DSM 7039). It holds 2 reactions and 2 genes.
The model assigns no subsystems; reactions are grouped by the KEGG pathway of their KEGG reaction, so a group may be only a fragment of its pathway. Arrows are two-way because the pipeline did not curate directions.

1. ATP:D-glucose 6-phosphotransferase (MNXR2720_i), EC 2.7.1.1, 2.7.1.2
   H(+) + beta-D-glucose 6-phosphate(2-) + ADP <-> ATP + D-glucopyranose  (intracellular)
   Genes: TTC1688

2. FMNH2:NAD+ oxidoreductase (MNXR55427_i), EC 1.5.1.-, 1.5.1.29, 1.5.1.39, 1.5.1.41, 1.5.1.42
   2 H(+) + NADH(2-) + flavin mononucleotide <-> FMNH2 + NAD(+)  (intracellular)
   Genes: MetaCyc_GCAT_52_MONOMER

Genes: TTC1688, MetaCyc_GCAT_52_MONOMER